# Galactose metabolism - Legionella pneumophila 2300/99 Alcoy (serogroup 1)
KEGG pathway lpa00052
Organism: Legionella pneumophila 2300/99 Alcoy (serogroup 1) (Prokaryotes > Bacteria > other Gammaproteobacteria > Legionella)
The steps and any description are KEGG's general ones. This genome's genes are matched to them by orthology.
Class: Metabolism > Carbohydrate metabolism

## Reactions
  D-Tagatose 6-phosphate <=> D-Tagatose 1,6-bisphosphate. D-Tagatose 6-phosphate + ATP <=> D-Tagatose 1,6-bisphosphate + ADP (R03236, EC 2.7.1.11). Catalysed by ATP-dependent phosphofructokinase / diphosphate-dependent phosphofructokinase: pfkA (lpa_02768).
  alpha-D-Glucose <=> alpha-D-Glucose 6-phosphate. ATP + alpha-D-Glucose <=> ADP + alpha-D-Glucose 6-phosphate (R01786, EC 2.7.1.2). Catalysed by glucokinase: glk (lpa_00654).
